# Nitrogen metabolism - Helicobacter pylori 908
KEGG pathway hpi00910
Organism: Helicobacter pylori 908 (Prokaryotes > Bacteria > Campylobacterota > Helicobacter)
The steps and any description are KEGG's general ones. This genome's genes are matched to them by orthology.
Class: Metabolism > Energy metabolism

The biological process of the nitrogen cycle is a complex interplay among different microorganisms catalyzing different reactions, where nitrogen is found in various oxidation states ranging from +5 in nitrate to -3 in ammonia. The core nitrogen cycle involves four reduction pathways and two oxidation pathways. Nitrogen fixation is the process of reducing atmospheric molecular nitrogen to ammonia, a biologically useful reduced form incorporated into amino acids and other vital compounds. The ability of fixing atmospheric nitrogen by the nitrogenase enzyme complex is present in restricted prokaryotes (diazotrophs). The other reduction pathways are assimilatory nitrate reduction and dissimilatory nitrate reduction both for conversion to ammonia, and denitrification. Denitrification is a respiration in which nitrate or nitrite is reduced as a terminal electron acceptor under low oxygen or anoxic conditions, producing gaseous nitrogen compounds (N2, NO and N2O) to the atmosphere. The two oxidation pathways are nitrification and anaerobic ammonium oxidation (anammox). Nitrification is the oxidation of ammonia (NH3) with oxygen into nitrite followed by the oxidation of nitrite into nitrate. The first step is performed by ammonia-oxidizing microorganisms (e.g., Nitrosomonas and Nitrosococcus) and the second step by nitrite-oxidizing microorganisms (e.g., Nitrobacter). Anammox is a biochemical process of oxidizing ammonium (NH4+) into dinitrogen gas (N2) using nitrite as an electron acceptor. It occurs in the anammoxosome, a membrane bound compartment inside the cytoplasm, of anammox bacteria (e.g., Planctomycetes).

Reactions:
Ammonia => L-Glutamine. ATP + L-Glutamate + Ammonia <=> ADP + Orthophosphate + L-Glutamine (R00253, EC 6.3.1.2). Catalysed by glutamine synthetase: hp908_0510.
L-Glutamate <=> Ammonia. L-Glutamate + NADP+ + H2O <=> 2-Oxoglutarate + Ammonia + NADPH + H+ (R00248, EC 1.4.1.4). Catalysed by glutamate dehydrogenase (NADP+): gdhA (hp908_1066).
CO2 => HCO3-. HCO3- + H+ <=> CO2 + H2O (R10092, EC 4.2.1.1). Catalysed by carbonic anhydrase: icfA1 (hp908_0004); carbonic anhydrase: icfA2 (hp908_1189).
2-Nitropropane => Nitrite. Ethylnitronate + Oxygen + Reduced FMN <=> Acetaldehyde + Nitrite + FMN + H2O (R00025, EC 1.13.12.16). Catalysed by nitronate monooxygenase: hp908_0788.
